Pathway: Oxidative phosphorylation - Burkholderia thailandensis 2002721643
KEGG pathway bthl00190
Organism: Burkholderia thailandensis 2002721643 (Prokaryotes > Bacteria > Betaproteobacteria > Burkholderia)
The steps and any description are KEGG's general ones. This genome's genes are matched to them by orthology.
Class: Metabolism > Energy metabolism

## Reactions
  Succinate + Quinone => Fumarate + Hydroquinone. Quinone + Succinate <=> Hydroquinone + Fumarate (R02164, EC 1.3.5.1). Catalysed by succinate dehydrogenase flavoprotein subunit: sdhA (BG87_3409); succinate dehydrogenase iron-sulfur subunit: BG87_3410, BG87_5487; succinate dehydrogenase cytochrome b subunit: sdhC (BG87_3407); succinate dehydrogenase membrane anchor subunit: sdhD (BG87_3408).
  Ubiquinone + NADH + H+ => Ubiquinol + NAD+. Ubiquinone + NADH + H+ + 4 H+ <=> Ubiquinol + NAD+ + 4 H+ (R11945, EC 7.1.1.2). Catalysed by NADH-quinone oxidoreductase subunit A: BG87_2831; NADH-quinone oxidoreductase subunit B: BG87_2830; NADH-quinone oxidoreductase subunit C: nuoC (BG87_2829); NADH-quinone oxidoreductase subunit D: nuoD (BG87_2828); NADH-quinone oxidoreductase subunit E: nuoE (BG87_2827); NADH-quinone oxidoreductase subunit F: nuoF (BG87_2826); NADH-quinone oxidoreductase subunit G: nuoG (BG87_2825); NADH-quinone oxidoreductase subunit H: BG87_2824; NADH-quinone oxidoreductase subunit I: BG87_2823; NADH-quinone oxidoreductase subunit J: BG87_2822; NADH-quinone oxidoreductase subunit K: BG87_2821; NADH-quinone oxidoreductase subunit L: BG87_2820; NADH-quinone oxidoreductase subunit M: BG87_2819; NADH-quinone oxidoreductase subunit N: BG87_2818.

## Other genes on the map
  BG87_4362: cytochrome C and Quinol oxidase polypeptide I family protein [K00404; EC 7.1.1.9]
  BG87_4363: cytochrome c family protein [K00405]
  petA (BG87_909): ubiquinol-cytochrome c reductase, iron-sulfur subunit [K00411; EC 7.1.1.8]
  BG87_910: hypothetical protein [K00412]
  BG87_911: cytochrome C1 family protein [K00413]
  BG87_2210: cyd operon protein YbgT [K00424; EC 7.1.1.7]
  BG87_90: cyd operon protein YbgT [K00424; EC 7.1.1.7]
  BG87_4889: bacterial Cytochrome Ubiquinol Oxidase family protein [K00425; EC 7.1.1.7]
  cydA (BG87_88): cytochrome d ubiquinol oxidase subunit 1 [K00425; EC 7.1.1.7]
  cydB (BG87_4890): cytochrome d ubiquinol oxidase, subunit II [K00426; EC 7.1.1.7]
  cydB (BG87_89): cytochrome d ubiquinol oxidase, subunit II [K00426; EC 7.1.1.7]
  ppk1 (BG87_2663): polyphosphate kinase 1 [K00937; EC 2.7.4.1]
  BG87_3020: inorganic pyrophosphatase family protein [K01507; EC 3.6.1.1]
  BG87_4052: HAD ATPase, P-type, IC family protein [K01535; EC 7.1.2.1]
  BG87_5548: F-type H+-transporting ATPase subunit a [K02108]
  atpB (BG87_573): F-type H+-transporting ATPase subunit a [K02108]
  BG87_5550: F-type H+-transporting ATPase subunit b [K02109]
  atpF (BG87_575): F-type H+-transporting ATPase subunit b [K02109]
  atpE (BG87_5549): F-type H+-transporting ATPase subunit c [K02110]
  atpE (BG87_574): F-type H+-transporting ATPase subunit c [K02110]
  atpA (BG87_5551): ATP synthase F1, alpha subunit [K02111; EC 7.1.2.2, 7.2.2.1]
  atpA (BG87_577): ATP synthase F1, alpha subunit [K02111; EC 7.1.2.2, 7.2.2.1]
  atpD (BG87_5544): ATP synthase F1, beta subunit [K02112; EC 7.1.2.2, 7.2.2.1]
  atpD (BG87_579): ATP synthase F1, beta subunit [K02112; EC 7.1.2.2, 7.2.2.1]
  atpH (BG87_576): F-type H+-transporting ATPase subunit delta [K02113]
  BG87_5545: F-type H+-transporting ATPase subunit epsilon [K02114]
  atpC (BG87_580): F-type H+-transporting ATPase subunit epsilon [K02114]
  BG87_5552: F-type H+-transporting ATPase subunit gamma [K02115]
  atpG (BG87_578): F-type H+-transporting ATPase subunit gamma [K02115]
  cyoE (BG87_108): protoheme IX farnesyltransferase [K02257; EC 2.5.1.141]
  BG87_115: cytochrome c oxidase assembly protein subunit 11 [K02258]
  BG87_109: cytochrome oxidase assembly family protein [K02259; EC 1.17.99.9]
  ctaD (BG87_116): cytochrome c oxidase, subunit I [K02274; EC 7.1.1.9]
  BG87_2774: cytochrome C and Quinol oxidase polypeptide I family protein [K02274; EC 7.1.1.9]
  coxB (BG87_117): cytochrome c oxidase, subunit II [K02275; EC 7.1.1.9]
  BG87_2076: cytochrome C oxidase subunit II, periplasmic domain protein [K02275; EC 7.1.1.9]
  BG87_2775: cytochrome C oxidase subunit II, periplasmic domain protein [K02275; EC 7.1.1.9]
  BG87_113: cytochrome c oxidase subunit III family protein [K02276; EC 7.1.1.9]
  cyoA (BG87_1692): ubiquinol oxidase, subunit II [K02297; EC 7.1.1.3]
  cyoA (BG87_5604): ubiquinol oxidase, subunit II [K02297; EC 7.1.1.3]
  cyoB (BG87_1691): cytochrome o ubiquinol oxidase, subunit I [K02298; EC 7.1.1.3]
  cyoB (BG87_5605): cytochrome o ubiquinol oxidase, subunit I [K02298; EC 7.1.1.3]
  cyoC (BG87_1690): cytochrome o ubiquinol oxidase subunit III [K02299]
  cyoC (BG87_5606): cytochrome o ubiquinol oxidase subunit III [K02299]
  cyoD (BG87_1689): cytochrome o ubiquinol oxidase subunit IV [K02300]
  cyoD (BG87_5607): cytochrome o ubiquinol oxidase subunit IV [K02300]
  BG87_3355: FAD dependent oxidoreductase family protein [K03885; EC 1.6.5.9]
  BG87_3071: cytochrome c family protein [K08738]
  BG87_5583: cytochrome c family protein [K08738]
  PH_c-552 (BG87_739): cytochrome c [K08738]
  ppk2 (BG87_3883): polyphosphate kinase 2 [K22468; EC 2.7.4.34]

## Modules complete in this genome
  Cytochrome bd ubiquinol oxidase (M00153)
  NADH:quinone oxidoreductase, prokaryotes (M00144)
  Succinate dehydrogenase, prokaryotes (M00149)
  Cytochrome bc1 complex respiratory unit (M00151)
  Cytochrome c oxidase, prokaryotes (M00155)
  Cytochrome o ubiquinol oxidase (M00417)
  F-type ATPase, prokaryotes and chloroplasts (M00157)
